One subsystem of ECOR71_model (tsuruubi/ECORMA), a genome-scale metabolic model of an organism or community that the file does not name: 91 reactions and 101 genes.
The model file names no subsystems; reactions are grouped by the subsystem or pathway that their identifiers have in BiGG, VMH, KEGG or MetaCyc, so a group may be only a fragment of its pathway.

1. Arsenate reductase, EC 1.20.4.1
   Arsenate + 2 Reduced glutathione + 2 H+ → Arsenite + Oxidized glutathione + H2O  (cytosol)
   Genes: ECOR71_cds_1388 or (ECOR71_cds_2642 and ECOR71_cds_2792)

2. Calcium (Ca+2) transport out via proton antiport (periplasm)
   Calcium [cytosol] + H+ [periplasm] → Calcium [periplasm] + H+ [cytosol]
   Genes: ECOR71_cds_3136

3. Calcium / sodium antiporter (1:1)
   Calcium [cytosol] + Sodium [periplasm] ⇌ Calcium [periplasm] + Sodium [cytosol]
   Genes: ECOR71_cds_2301

4. Cuprous Oxidase (Cu+1), EC 1.16.3
   4 Cu+ + 4 H+ + O2 → 4 Copper + 2 H2O  (periplasm)
   Genes: ECOR71_cds_0076 or ECOR71_cds_0437

5. Copper transport in via permease (no H+)
   Copper [periplasm] → Copper [cytosol]
   Genes: ECOR71_cds_0045

6. Copper (Cu+2) ABC transporter (periplasm), EC 3.6.3.4
   ATP [cytosol] + Copper [cytosol] + H2O [cytosol] → ADP [cytosol] + Copper [periplasm] + H+ [cytosol] + Phosphate [cytosol]
   Genes: ECOR71_cds_2757

7. Cyanide sulfurtransferase (periplasmic), EC 2.8.1.1
   Hydrogen cyanide + Thiosulfate → H+ + Sulfite + Thiocyanate  (periplasm)
   Genes: ECOR71_cds_0751 or ECOR71_cds_3157

8. 23dhbsz3  Fe III import
   2-3-dihydroxybenzoylserine trimer-Fe-III [extracellular space] + H+ [periplasm] → 2-3-dihydroxybenzoylserine trimer-Fe-III [periplasm] + H+ [cytosol]
   Genes: (ECOR71_cds_0087 and ECOR71_cds_4238) or (ECOR71_cds_0087 and ECOR71_cds_1531 and ECOR71_cds_4238) or (ECOR71_cds_0087 and ECOR71_cds_3461 and ECOR71_cds_4238)

9. 23dhbsz3 Fe III transport via ABC system periplasm
   ATP [cytosol] + 2-3-dihydroxybenzoylserine trimer-Fe-III [periplasm] + H2O [cytosol] → ADP [cytosol] + 2-3-dihydroxybenzoylserine trimer-Fe-III [cytosol] + H+ [cytosol] + Phosphate [cytosol]
   Genes: ECOR71_cds_3334 and ECOR71_cds_3336 and ECOR71_cds_3337 and ECOR71_cds_3338

10. Fe(III)-(2,3-dihydroxybenzoylserine)3 reductase via NADPH
   2 2-3-dihydroxybenzoylserine trimer-Fe-III + NADPH → 2 2-3-dihydroxybenzoylserine trimer + 2 Fe2+ + 3 H+ + NADP+  (cytosol)
   Genes: ECOR71_cds_0011

11. 23DHBS polymer hydrolase
   2-3-dihydroxybenzoylserine trimer + H2O → 2-3-dihydroxybenzoylserine dimer + 2,3-dihydroxybenzoylserine + H+  (cytosol)

12. 23DHBS polymer hydrolase
   2-3-dihydroxybenzoylserine dimer + H2O → 2 2,3-dihydroxybenzoylserine + H+  (cytosol)

13. Iron (Fe+2) transport out via proton antiport (periplasm)
   Fe2+ [cytosol] + H+ [periplasm] → Fe2+ [periplasm] + H+ [cytosol]
   Genes: ECOR71_cds_2922

14. Iron (II) transport via ABC system (periplasm)
   ATP [cytosol] + Fe2+ [periplasm] + H2O [cytosol] → ADP [cytosol] + Fe2+ [cytosol] + H+ [cytosol] + Phosphate [cytosol]
   Genes: ECOR71_cds_1407 or ECOR71_cds_3061

15. Iron (II) transport in via proton symport (periplasm)
   Fe2+ [periplasm] + H+ [periplasm] → Fe2+ [cytosol] + H+ [cytosol]
   Genes: ECOR71_cds_2173

16. Iron (+2) transport in via permease (no H+)
   Fe2+ [periplasm] → Fe2+ [cytosol]
   Genes: ECOR71_cds_0045

17. Ferroxidase, EC 1.16.3.1
   4 Fe2+ + 4 H+ + O2 → 4 Iron (Fe3+) + 2 H2O  (periplasm)
   Genes: ECOR71_cds_0076 or ECOR71_cds_0437 or ECOR71_cds_4559

18. FMNH2-dependent monooxygenase, EC 1.14.14.5
   Reduced FMN + Isethionic acid + O2 → FMN C17H19N4O9P + Glycolaldehyde + H2O + H+ + Sulfite  (cytosol)
   Genes: ECOR71_cds_1059

19. FMNH2-dependent monooxygenase (methanesulfonate), EC 1.14.14.34, 1.14.14.5
   Reduced FMN + Methanesulfonate + O2 → Formaldehyde + FMN C17H19N4O9P + H2O + H+ + Sulfite  (cytosol)
   Genes: ECOR71_cds_1059

20. FMNH2-dependent monooxygenase (ethanesulfonate)
   Ethanesulfonate + Reduced FMN + O2 → Acetaldehyde + FMN C17H19N4O9P + H2O + H+ + Sulfite  (cytosol)
   Genes: ECOR71_cds_1059

21. FMNH2-dependent monooxygenase (butanesulfonate), EC 1.14.14.5
   Butanesulfonate + Reduced FMN + O2 → Butanal + FMN C17H19N4O9P + H2O + H+ + Sulfite  (cytosol)
   Genes: ECOR71_cds_1059

22. FMNH2-dependent monooxygenase (sulfoacetate)
   Reduced FMN + O2 + Sulfoacetate → FMN C17H19N4O9P + Glyoxylate + H2O + H+ + Sulfite  (cytosol)
   Genes: ECOR71_cds_1059

23. Ferric-dicitrate reductase via nadph
   2 Fe(III)dicitrate + NADPH → 4 Citrate + 2 Fe2+ + H+ + NADP+  (cytosol)
   Genes: ECOR71_cds_0011

24. Iron transport from ferric-dicitrate via ABC system (periplasm)
   ATP [cytosol] + Fe(III)dicitrate [periplasm] + H2O [cytosol] → ADP [cytosol] + 2 Citrate [cytosol] + Iron (Fe3+) [cytosol] + H+ [cytosol] + Phosphate [cytosol]
   Genes: ECOR71_cds_4606 and ECOR71_cds_4607 and ECOR71_cds_4608 and ECOR71_cds_4609

25. Ferric 2,3-dihydroxybenzoylserine transport via ABC system (periplasm)
   ATP [cytosol] + Ferric 2,3-dihydroxybenzoylserine [periplasm] + H2O [cytosol] → ADP [cytosol] + Ferric 2,3-dihydroxybenzoylserine [cytosol] + H+ [cytosol] + Phosphate [cytosol]
   Genes: ECOR71_cds_3334 and ECOR71_cds_3336 and ECOR71_cds_3337 and ECOR71_cds_3338

26. Release of Fe(III) from ferric 2,3-dihydroxybenzoylserine
   Ferric 2,3-dihydroxybenzoylserine → 2,3-dihydroxybenzoylserine + Iron (Fe3+)  (cytosol)

27. Fe-enterobactin transport via ABC system (periplasm), EC 3.6.3.34
   ATP [cytosol] + Fe-enterobactin [periplasm] + H2O [cytosol] → ADP [cytosol] + Fe-enterobactin [cytosol] + H+ [cytosol] + Phosphate [cytosol]
   Genes: ECOR71_cds_3334 and ECOR71_cds_3336 and ECOR71_cds_3337 and ECOR71_cds_3338

28. Enterochelin Esterase (Fe containing)
   Fe-enterobactin + 3 H2O → 3 2,3-dihydroxybenzoylserine + Iron (Fe3+) + 2 H+  (cytosol)
   Genes: ECOR71_cds_3342

29. Enterochelin Esterase (Fe containing)
   Fe-enterobactin + H2O + H+ → 2-3-dihydroxybenzoylserine trimer-Fe-III  (cytosol)
   Genes: ECOR71_cds_3342

30. Fe-enterobactin reduction via nadph
   2 Fe-enterobactin + NADPH → 2 Enterochelin + 2 Fe2+ + H+ + NADP+  (cytosol)
   Genes: ECOR71_cds_0011

31. Enterochelin Esterase, EC 3.1.1
   Enterochelin + 3 H2O → 3 2,3-dihydroxybenzoylserine + 2 H+  (cytosol)
   Genes: ECOR71_cds_3342

32. Enterobactin hydrolase
   Enterochelin + H2O → 2-3-dihydroxybenzoylserine trimer  (cytosol)
   Genes: ECOR71_cds_3342

33. Enterochelin transport (secretion periplasm)
   Enterochelin [periplasm] + H+ [periplasm] → Enterochelin [extracellular space] + H+ [cytosol]
   Genes: ECOR71_cds_0050

34. Ferroxamine transport via ABC system (periplasm)
   ATP [cytosol] + Generic ferrioxamine-Fe-III [periplasm] + H2O [cytosol] → ADP [cytosol] + Generic ferrioxamine-Fe-III [cytosol] + H+ [cytosol] + Phosphate [cytosol]
   Genes: ECOR71_cds_0406 or (ECOR71_cds_0404 and ECOR71_cds_0406) or (ECOR71_cds_0404 and ECOR71_cds_0405 and ECOR71_cds_0406)

35. Ferroxamine reductase
   FADH2 + 2 Generic ferrioxamine-Fe-III → FAD + 2 Fe2+ + 2 Ferroxamine minus Fe(3) + 2 H+  (cytosol)
   Genes: ECOR71_cds_0594 or ECOR71_cds_4126

36. Ferroxamine (minus Fe3) secretion (to periplasm)
   Ferroxamine minus Fe(3) [cytosol] + H+ [periplasm] → Ferroxamine minus Fe(3) [periplasm] + H+ [cytosol]

37. Ferroxamine (minus Fe3) secretion (to extracellular)
   Ferroxamine minus Fe(3) [periplasm] + H+ [periplasm] → Ferroxamine minus Fe(3) [extracellular space] + H+ [cytosol]

38. Ferroxamine Fe3-loading reaction (spontaneous)
   Iron (Fe3+) + Ferroxamine minus Fe(3) → Generic ferrioxamine-Fe-III  (extracellular space)
   Genes: none (spontaneous)

39. Ferroxamine reductase
   2 Generic ferrioxamine-Fe-III + Reduced FMN → 2 Fe2+ + 2 Ferroxamine minus Fe(3) + FMN C17H19N4O9P + 2 H+  (cytosol)
   Genes: ECOR71_cds_0594 or ECOR71_cds_4126

40. Ferroxamine reductase
   2 Generic ferrioxamine-Fe-III + Reduced riboflavin → 2 Fe2+ + 2 Ferroxamine minus Fe(3) + 2 H+ + Riboflavin C17H20N4O6  (cytosol)
   Genes: ECOR71_cds_0594 or ECOR71_cds_4126

41. Hydrogen sulfide oxidation
   Hydrogen sulfide + 2 O2 → 2 H+ + Sulfate  (cytosol)
   Genes: none (spontaneous)

42. Mercury (Hg+2) ABC transporter (periplasm)
   ATP [cytosol] + H2O [cytosol] + Mercury charged 2 [cytosol] → ADP [cytosol] + H+ [cytosol] + Mercury charged 2 [periplasm] + Phosphate [cytosol]
   Genes: ECOR71_cds_2757

43. Mercury (Hg+2) transport out via proton antiport (periplasm)
   H+ [periplasm] + Mercury charged 2 [cytosol] → H+ [cytosol] + Mercury charged 2 [periplasm]
   Genes: ECOR71_cds_2922

44. Magnesium (+2) transport in via diffusion
   Magnesium [periplasm] → Magnesium [cytosol]
   Genes: ECOR71_cds_3658

45. Magnesium (Mg+2) ABC transporter (ubtake, periplasm), EC 3.6.3.2
   ATP [cytosol] + H2O [cytosol] + Magnesium [periplasm] → ADP [cytosol] + H+ [cytosol] + Magnesium [cytosol] + Phosphate [cytosol]
   Genes: ECOR71_cds_3933

46. Molybdate transport via ABC system (periplasm), EC 3.6.3.29
   ATP [cytosol] + H2O [cytosol] + Molybdate [periplasm] → ADP [cytosol] + H+ [cytosol] + Molybdate [cytosol] + Phosphate [cytosol]
   Genes: ECOR71_cds_0888 or ECOR71_cds_2385 or (ECOR71_cds_0888 and ECOR71_cds_0889) or (ECOR71_cds_0887 and ECOR71_cds_0888 and ECOR71_cds_0889) or (ECOR71_cds_1321 and ECOR71_cds_1322 and ECOR71_cds_1323 and ECOR71_cds_1324) or (ECOR71_cds_1321 and ECOR71_cds_1322 and ECOR71_cds_1323 and ECOR71_cds_2920)

47. Nitrious oxide transport (diffusion)
   Nitrous oxide [periplasm] ⇌ Nitrous oxide [cytosol]
   Genes: none (spontaneous)

48. Sodium proton antiporter (H:NA is 1.5) (periplasm)
   3 H+ [periplasm] + 2 Sodium [cytosol] → 3 H+ [cytosol] + 2 Sodium [periplasm]
   Genes: ECOR71_cds_3102

49. Sodium proton antiporter (H:NA is 2) (periplasm)
   2 H+ [periplasm] + Sodium [cytosol] → 2 H+ [cytosol] + Sodium [periplasm]
   Genes: ECOR71_cds_0542

50. Sodium transport out via proton antiport (cytoplasm to periplasm)
   H+ [periplasm] + Sodium [cytosol] → H+ [cytosol] + Sodium [periplasm]
   Genes: ECOR71_cds_0967 or ECOR71_cds_1560 or ECOR71_cds_1716 or ECOR71_cds_3136

51. Ammonia reversible transport (periplasm)
   Ammonium [periplasm] ⇌ Ammonium [cytosol]
   Genes: ECOR71_cds_2343 (can also be spontaneous)

52. NO transport (diffusion)
   Nitric oxide [periplasm] ⇌ Nitric oxide [cytosol]
   Genes: none (spontaneous)

53. O2 transport via diffusion (periplasm)
   O2 [periplasm] ⇌ O2 [cytosol]
   Genes: none (spontaneous)

54. Phosphate reversible transport via symport (periplasm)
   H+ [periplasm] + Phosphate [periplasm] → H+ [cytosol] + Phosphate [cytosol]
   Genes: ECOR71_cds_0104 or ECOR71_cds_2779

55. Phosphate export via facillated diffusion (periplasm)
   Phosphate [cytosol] → Phosphate [periplasm]
   Genes: ECOR71_cds_1122

56. Phosphate transport via ABC system (uptake, periplasm), EC 3.6.3.27
   ATP [cytosol] + H2O [cytosol] + Phosphate [periplasm] → ADP [cytosol] + H+ [cytosol] + 2 Phosphate [cytosol]
   Genes: (ECOR71_cds_1700 and ECOR71_cds_1701) or (ECOR71_cds_1698 and ECOR71_cds_1699 and ECOR71_cds_1700 and ECOR71_cds_1701)

57. Salmochelin S4 Fe III transport via ABC system periplasm
   ATP [cytosol] + H2O [cytosol] + Salmochelin-S4-Fe-III [periplasm] → ADP [cytosol] + H+ [cytosol] + Phosphate [cytosol] + Salmochelin-S4-Fe-III [cytosol]
   Genes: ECOR71_cds_3334 and ECOR71_cds_3336 and ECOR71_cds_3337 and ECOR71_cds_3338

58. Salmochelin S4 Fe III reduction Fe III unloading
   Reduced riboflavin + 2 Salmochelin-S4-Fe-III → 2 Fe2+ + 4 H+ + Riboflavin C17H20N4O6 + 2 Salmochelin-S4  (cytosol)

59. Salmochelin S4 transport secretion periplasm
   H+ [periplasm] + Salmochelin-S4 [periplasm] → H+ [cytosol] + Salmochelin-S4 [extracellular space]

60. Selenatenate transport via ABC system (periplasm)
   ATP [cytosol] + H2O [cytosol] + Selenate [periplasm] → ADP [cytosol] + H+ [cytosol] + Phosphate [cytosol] + Selenate [cytosol]
   Genes: ECOR71_cds_2385 or (ECOR71_cds_1321 and ECOR71_cds_1322 and ECOR71_cds_1323 and ECOR71_cds_1324) or (ECOR71_cds_1321 and ECOR71_cds_1322 and ECOR71_cds_1323 and ECOR71_cds_2920)

61. Selenate reductase
   Menaquinol 8 + Selenate → H2O + Menaquinone 8 + Selenite  (cytosol)
   Genes: ECOR71_cds_0254 or (ECOR71_cds_3736 and ECOR71_cds_3737) or (ECOR71_cds_3736 and ECOR71_cds_3738) or (ECOR71_cds_3736 and ECOR71_cds_3737 and ECOR71_cds_3738)

62. Selenate transport via proton symport (periplasm)
   2 H+ [periplasm] + Selenate [periplasm] → 2 H+ [cytosol] + Selenate [cytosol]
   Genes: ECOR71_cds_1321 and ECOR71_cds_1322 and ECOR71_cds_1323 and ECOR71_cds_1324

63. Selenite ABC transporter (periplasm)
   ATP [cytosol] + H2O [cytosol] + Selenite [periplasm] → ADP [cytosol] + H+ [cytosol] + Phosphate [cytosol] + Selenite [cytosol]
   Genes: (ECOR71_cds_1321 and ECOR71_cds_1322 and ECOR71_cds_1323 and ECOR71_cds_1324) or (ECOR71_cds_1321 and ECOR71_cds_1322 and ECOR71_cds_1323 and ECOR71_cds_2920)

64. Selenite transport via proton symport (periplasm)
   H+ [periplasm] + Selenite [periplasm] → H+ [cytosol] + Selenite [cytosol]
   Genes: ECOR71_cds_1321 and ECOR71_cds_1322 and ECOR71_cds_1323 and ECOR71_cds_1324

65. Sulfate transport in via proton symport (periplasm to cytoplasm)
   H+ [periplasm] + Sulfate [periplasm] → H+ [cytosol] + Sulfate [cytosol]
   Genes: ECOR71_cds_1313 or ECOR71_cds_3124

66. Sulfate transport via ABC system (periplasm), EC 3.6.3.25
   ATP [cytosol] + H2O [cytosol] + Sulfate [periplasm] → ADP [cytosol] + H+ [cytosol] + Phosphate [cytosol] + Sulfate [cytosol]
   Genes: ECOR71_cds_0182 or ECOR71_cds_0888 or ECOR71_cds_2385 or (ECOR71_cds_0888 and ECOR71_cds_0889) or (ECOR71_cds_0887 and ECOR71_cds_0888 and ECOR71_cds_0889) or (ECOR71_cds_1321 and ECOR71_cds_1322 and ECOR71_cds_1323 and ECOR71_cds_1324) or (ECOR71_cds_1321 and ECOR71_cds_1322 and ECOR71_cds_1323 and ECOR71_cds_2920)

67. Thiosulfate transport via ABC system (periplasm), EC 3.6.3.25
   ATP [cytosol] + H2O [cytosol] + Thiosulfate [periplasm] → ADP [cytosol] + H+ [cytosol] + Phosphate [cytosol] + Thiosulfate [cytosol]
   Genes: ECOR71_cds_2385 or (ECOR71_cds_1321 and ECOR71_cds_1322 and ECOR71_cds_1323 and ECOR71_cds_1324) or (ECOR71_cds_1321 and ECOR71_cds_1322 and ECOR71_cds_1323 and ECOR71_cds_2920)

68. Cadmium (Cd+2) ABC transporter (periplasm), EC 3.6.3.3, 3.6.3.46
   ATP [cytosol] + Cadmium [cytosol] + H2O [cytosol] → ADP [cytosol] + Cadmium [periplasm] + H+ [cytosol] + Phosphate [cytosol]
   Genes: ECOR71_cds_2757

69. Cadmium (+2) transport in via permease (no H+)
   Cadmium [periplasm] → Cadmium [cytosol]
   Genes: ECOR71_cds_0045

70. Cadmium (Cd+2) transport out via proton antiport (periplasm)
   Cadmium [cytosol] + H+ [periplasm] → Cadmium [periplasm] + H+ [cytosol]
   Genes: ECOR71_cds_0875 or ECOR71_cds_2922

71. Chloride transport out via proton antiport (2:1) (periplasm)
   2 Chloride [cytosol] + H+ [periplasm] → 2 Chloride [periplasm] + H+ [cytosol]
   Genes: ECOR71_cds_0402 or ECOR71_cds_2171 or ECOR71_cds_3734

72. Chloride ion transport in via diffusion (periplasm)
   Chloride [periplasm] → Chloride [cytosol]
   Genes: ECOR71_cds_3734

73. Cobalt (Co+2) ABC transporter (periplasm)
   ATP [cytosol] + Co2+ [cytosol] + H2O [cytosol] → ADP [cytosol] + Co2+ [periplasm] + H+ [cytosol] + Phosphate [cytosol]
   Genes: ECOR71_cds_0182 or ECOR71_cds_2757

74. Cobalt transport in via permease (no H+)
   Co2+ [periplasm] → Co2+ [cytosol]
   Genes: ECOR71_cds_0045 or ECOR71_cds_3658

75. Cobalt (Co+2) transport out via proton antiport (periplasm)
   Co2+ [cytosol] + H+ [periplasm] → Co2+ [periplasm] + H+ [cytosol]
   Genes: ECOR71_cds_0875 or ECOR71_cds_2922

76. Potassium ABC transporter (periplasm), EC 3.6.3.10, 3.6.3.12
   ATP [cytosol] + H2O [cytosol] + Potassium [periplasm] → ADP [cytosol] + H+ [cytosol] + Potassium [cytosol] + Phosphate [cytosol]
   Genes: ECOR71_cds_3298 or ECOR71_cds_3300 or (ECOR71_cds_3299 and ECOR71_cds_3300 and ECOR71_cds_3301) or (ECOR71_cds_3299 and ECOR71_cds_3300 and ECOR71_cds_3301 and ECOR71_cds_3302)

77. Potassium transport out via proton antiport (periplasm)
   H+ [periplasm] + Potassium [cytosol] → H+ [cytosol] + Potassium [periplasm]
   Genes: ECOR71_cds_0514 or ECOR71_cds_0967 or ECOR71_cds_1560 or ECOR71_cds_1716 or ECOR71_cds_2371 or ECOR71_cds_2999 or ECOR71_cds_3107 or ECOR71_cds_3136

78. Potassium transport in via proton symport (periplasm)
   H+ [periplasm] + Potassium [periplasm] → H+ [cytosol] + Potassium [cytosol]
   Genes: ECOR71_cds_1674 or ECOR71_cds_3221 or ECOR71_cds_4131 or (ECOR71_cds_3175 and ECOR71_cds_4372) or (ECOR71_cds_3175 and ECOR71_cds_4131 and ECOR71_cds_4372)

79. Manganese (Mn+2) transport out via proton antiport (periplasm)
   H+ [periplasm] + Manganese [cytosol] → H+ [cytosol] + Manganese [periplasm]
   Genes: ECOR71_cds_0875 or ECOR71_cds_2922

80. Manganese transport in via permease (no H+)
   Manganese [periplasm] → Manganese [cytosol]
   Genes: ECOR71_cds_0045

81. Nickle (Ni+2) ABC transporter (periplasm), EC 3.6.3.24
   ATP [cytosol] + H2O [cytosol] + Nickel [cytosol] → ADP [cytosol] + H+ [cytosol] + Nickel [periplasm] + Phosphate [cytosol]
   Genes: ECOR71_cds_2757

82. Nickel (+2) transport in via permease (no H+)
   Nickel [periplasm] → Nickel [cytosol]
   Genes: ECOR71_cds_3658

83. Nickle (Ni+2) transport out via proton antiport (periplasm)
   H+ [periplasm] + Nickel [cytosol] → H+ [cytosol] + Nickel [periplasm]
   Genes: ECOR71_cds_0875 or ECOR71_cds_2922

84. Nickel transport via ABC system (uptake, periplasm), EC 3.6.3.24
   ATP [cytosol] + H2O [cytosol] + Nickel [periplasm] → ADP [cytosol] + H+ [cytosol] + Nickel [cytosol] + Phosphate [cytosol]
   Genes: ECOR71_cds_0182 or ECOR71_cds_0183 or ECOR71_cds_3933 or (ECOR71_cds_2764 and ECOR71_cds_2765 and ECOR71_cds_2766 and ECOR71_cds_2767 and ECOR71_cds_2768)

85. Nitrite transport in via proton symport, reversible (periplasm)
   H+ [periplasm] + Nitrite [periplasm] → H+ [cytosol] + Nitrite [cytosol]
   Genes: ECOR71_cds_3018 or ECOR71_cds_3144

86. Nitrate transport in via nitrite antiport (periplasm)
   Nitrite [cytosol] + Nitrate [periplasm] → Nitrite [periplasm] + Nitrate [cytosol]
   Genes: ECOR71_cds_1909 or ECOR71_cds_3144

87. Zinc (Zn+2) ABC transporter, efflux (periplasm), EC 3.6.3.5
   ATP [cytosol] + H2O [cytosol] + Zinc [cytosol] → ADP [cytosol] + H+ [cytosol] + Phosphate [cytosol] + Zinc [periplasm]
   Genes: ECOR71_cds_2757

88. Zinc transport in via permease (no H+)
   Zinc [periplasm] → Zinc [cytosol]
   Genes: ECOR71_cds_0045

89. Zinc (Zn+2) transport out via proton antiport (periplasm)
   H+ [periplasm] + Zinc [cytosol] → H+ [cytosol] + Zinc [periplasm]
   Genes: ECOR71_cds_0875 or ECOR71_cds_2922

90. Zinc (Zn+2) transport via ABC system (periplasm), EC 3.6.3.5
   ATP [cytosol] + H2O [cytosol] + Zinc [periplasm] → ADP [cytosol] + H+ [cytosol] + Phosphate [cytosol] + Zinc [cytosol]
   Genes: ECOR71_cds_0571 or ECOR71_cds_0861 or ECOR71_cds_0862 or ECOR71_cds_1073 or ECOR71_cds_3002 or (ECOR71_cds_0860 and ECOR71_cds_0861 and ECOR71_cds_0862)

Boundary reactions, extracellular space, both ways: Selenite.

Genes: ECOR71_cds_1388, ECOR71_cds_2642, ECOR71_cds_2792, ECOR71_cds_3136, ECOR71_cds_2301, ECOR71_cds_2757, ECOR71_cds_0875, ECOR71_cds_2922, ECOR71_cds_0045, ECOR71_cds_0402, ECOR71_cds_2171, ECOR71_cds_3734, ECOR71_cds_0182, ECOR71_cds_3658, ECOR71_cds_0076, ECOR71_cds_0437, ECOR71_cds_0751, ECOR71_cds_3157, ECOR71_cds_3334, ECOR71_cds_3336, ECOR71_cds_3337, ECOR71_cds_3338, ECOR71_cds_0087, ECOR71_cds_4238, ECOR71_cds_1531, ECOR71_cds_3461, ECOR71_cds_3342, ECOR71_cds_1059, ECOR71_cds_1407, ECOR71_cds_3061, ECOR71_cds_2173, ECOR71_cds_0011, ECOR71_cds_4606, ECOR71_cds_4607, ECOR71_cds_4608, ECOR71_cds_4609, ECOR71_cds_0050, ECOR71_cds_0594, ECOR71_cds_4126, ECOR71_cds_0406, ECOR71_cds_0404, ECOR71_cds_0405, ECOR71_cds_4559, ECOR71_cds_3298, ECOR71_cds_3300, ECOR71_cds_3299, ECOR71_cds_3301, ECOR71_cds_3302, ECOR71_cds_1674, ECOR71_cds_3221, ECOR71_cds_4131, ECOR71_cds_3175, ECOR71_cds_4372, ECOR71_cds_0514, ECOR71_cds_0967, ECOR71_cds_1560, ECOR71_cds_1716, ECOR71_cds_2371, ECOR71_cds_2999, ECOR71_cds_3107, ECOR71_cds_3933, ECOR71_cds_0888, ECOR71_cds_2385, ECOR71_cds_0889, ECOR71_cds_0887, ECOR71_cds_1321, ECOR71_cds_1322, ECOR71_cds_1323, ECOR71_cds_1324, ECOR71_cds_2920, ECOR71_cds_3102, ECOR71_cds_0542, ECOR71_cds_2343, ECOR71_cds_0183, ECOR71_cds_2764, ECOR71_cds_2765, ECOR71_cds_2766, ECOR71_cds_2767, ECOR71_cds_2768, ECOR71_cds_3018, ECOR71_cds_3144, ECOR71_cds_1909, ECOR71_cds_0104, ECOR71_cds_2779, ECOR71_cds_1122, ECOR71_cds_1700, ECOR71_cds_1701, ECOR71_cds_1698, ECOR71_cds_1699, ECOR71_cds_0254, ECOR71_cds_3736, ECOR71_cds_3737, ECOR71_cds_3738, ECOR71_cds_1313, ECOR71_cds_3124, ECOR71_cds_0571, ECOR71_cds_0861, ECOR71_cds_0862, ECOR71_cds_1073, ECOR71_cds_3002, ECOR71_cds_0860

Subsystem: Inorganic Ion Transport and Metabolism